Bacteroides sp. 20_3 (Tharos-ux/miscoto_tp): Transport, extracellular
Organism: Parabacteroides sp. 20_3
93 reactions and 56 genes.

- proton [extracellular] + 2-Hydroxyphenylacetate [extracellular] <=> proton [cytosol] + 2-Hydroxyphenylacetate [cytosol]. 2-Hydroxyphenylacetate transport in via proton symport reversible, no gene assigned.
- proton [extracellular] + 4-hydroxybenzoate [extracellular] <=> proton [cytosol] + 4-hydroxybenzoate [cytosol]. 4-Hydroxybenzoate transport via proton symport, no gene assigned.
- proton [extracellular] + N-acetylneuraminate [extracellular] => proton [cytosol] + N-acetylneuraminate [cytosol]. N-acetylneuraminate proton symport, reversible, no gene assigned.
- acetate [extracellular] <=> acetate [cytosol]. acetate transporter, no gene assigned.
- proton [extracellular] + Adenosine [extracellular] <=> proton [cytosol] + Adenosine [cytosol]. adenosine transport CNT3, encoded by 0000000.0.peg.1761.
- Water [cytosol] + ATP [cytosol] + Adenosylcobalamin [extracellular] => proton [cytosol] + hydrogenphosphate [cytosol] + ADP [cytosol] + Adenosylcobalamin [cytosol]. Adenosylcobalamin transport via ABC system, encoded by (0000000.0.peg.2826 and 0000000.0.peg.2827 and 0000000.0.peg.451 and 0000000.0.peg.737) or (0000000.0.peg.451 and 0000000.0.peg.737).
- proton [extracellular] + L-arabinose [extracellular] <=> proton [cytosol] + L-arabinose [cytosol]. L-arabinose transport via proton symport, encoded by 0000000.0.peg.4832.
- Water [cytosol] + ATP [cytosol] + Arsenobetaine [extracellular] => proton [cytosol] + hydrogenphosphate [cytosol] + ADP [cytosol] + Arsenobetaine [cytosol]. arsenobetaine transport in via ABC system, encoded by 0000000.0.peg.1463 and 0000000.0.peg.1464 and 0000000.0.peg.1465.
- proton [extracellular] + L-asparagine [extracellular] <=> proton [cytosol] + L-asparagine [cytosol]. L-asparagine reversible transport via proton symport, no gene assigned.
- Water [cytosol] + ATP [cytosol] + calcium(2+) [extracellular] => proton [cytosol] + hydrogenphosphate [cytosol] + ADP [cytosol] + calcium(2+) [cytosol]. calcium transport via ABC system (EC 3.6.3, 3.6.3.8), no gene assigned.
- Water [cytosol] + ATP [cytosol] + Cob(I)alamin [extracellular] => proton [cytosol] + hydrogenphosphate [cytosol] + ADP [cytosol] + Cob(I)alamin [cytosol]. Cob(1)alamin transport via ABC system (EC 3.6.3.33), encoded by (0000000.0.peg.2686 and 0000000.0.peg.2826 and 0000000.0.peg.2827) or (0000000.0.peg.2686 and 0000000.0.peg.2826 and 0000000.0.peg.2827 and 0000000.0.peg.451 and 0000000.0.peg.737 and 0000000.0.peg.813) or (0000000.0.peg.2686 and 0000000.0.peg.451 and 0000000.0.peg.737) or (0000000.0.peg.451 and 0000000.0.peg.737 and 0000000.0.peg.813).
- Water [cytosol] + ATP [cytosol] + Cob(II)alamin [extracellular] => proton [cytosol] + hydrogenphosphate [cytosol] + ADP [cytosol] + Cob(II)alamin [cytosol]. Cob(II)alamin transport via ABC system, encoded by (0000000.0.peg.2826 and 0000000.0.peg.2827 and 0000000.0.peg.451 and 0000000.0.peg.737) or (0000000.0.peg.451 and 0000000.0.peg.737).
- Water [cytosol] + ATP [cytosol] + Cadmium [cytosol] => proton [cytosol] + hydrogenphosphate [cytosol] + ADP [cytosol] + Cadmium [extracellular]. cadmium transport out via ABC system (EC 3.6.3.3, 3.6.3.46), encoded by 0000000.0.peg.1135 or 0000000.0.peg.2919.
- Water [cytosol] + ATP [cytosol] + N,N-diacetylchitobiose [extracellular] => proton [cytosol] + hydrogenphosphate [cytosol] + ADP [cytosol] + N,N-diacetylchitobiose [cytosol]. Chitobiose transport via ABC system, no gene assigned.
- carbon dioxide [extracellular] <=> carbon dioxide [cytosol]. CO2 transporter via diffusion, no gene assigned.
- Co2+ [cytosol] <=> Co2+ [extracellular]. cobalt transport in/out via permease (no H+), encoded by 0000000.0.peg.2526.
- proton [extracellular] + chromate [cytosol] <=> proton [cytosol] + chromate [extracellular]. chromate transport out via proton antiport, encoded by 0000000.0.peg.221 and 0000000.0.peg.222.
- Water [cytosol] + ATP [cytosol] + crotonobetaine [extracellular] => proton [cytosol] + hydrogenphosphate [cytosol] + ADP [cytosol] + crotonobetaine [cytosol]. Crotono-betaine ABC transport, encoded by 0000000.0.peg.1463 and 0000000.0.peg.1464 and 0000000.0.peg.1465.
- proton [extracellular] + Cytidine [extracellular] <=> proton [cytosol] + Cytidine [cytosol]. cytidine transport in via proton symport, reversible, encoded by 0000000.0.peg.1761.
- proton [extracellular] + 2-deoxyadenosine [extracellular] <=> proton [cytosol] + 2-deoxyadenosine [cytosol]. deoxyadenosine transport in via proton symport reversible, encoded by 0000000.0.peg.1761.
- proton [extracellular] + Deoxycytidine [extracellular] <=> proton [cytosol] + Deoxycytidine [cytosol]. deoxycytidine transport in via proton symport reversible, encoded by 0000000.0.peg.1761.
- laurate [extracellular] <=> laurate [cytosol]. Fatty acid (dodecanoate) transport via facilitated irreversible diffusion, no gene assigned.
- Water [cytosol] + ATP [cytosol] + Dextrin [extracellular] => proton [cytosol] + hydrogenphosphate [cytosol] + ADP [cytosol] + Dextrin [cytosol]. Dextrin uptake via ABC transporter, no gene assigned.
- proton [extracellular] + Deoxyguanosine [extracellular] => proton [cytosol] + Deoxyguanosine [cytosol]. deoxyguanosine transport in via proton symport, encoded by 0000000.0.peg.1761.
- proton [extracellular] + Deoxyinosine [extracellular] => proton [cytosol] + Deoxyinosine [cytosol]. deoxyinosine transport in via proton symport, encoded by 0000000.0.peg.1761.
- proton [extracellular] + Deoxyuridine [extracellular] => proton [cytosol] + Deoxyuridine [cytosol]. deoxyuridine transport in via proton symport, encoded by 0000000.0.peg.1761.
- proton [extracellular] + (R)-lactate [extracellular] <=> proton [cytosol] + (R)-lactate [cytosol]. D-lactate transport via proton symport, no gene assigned.
- Water [cytosol] + ATP [cytosol] + Fe2+ [extracellular] => proton [cytosol] + hydrogenphosphate [cytosol] + ADP [cytosol] + Fe2+ [cytosol]. iron (II) transport via ABC system, encoded by 0000000.0.peg.2236.
- Water [cytosol] + ATP [cytosol] + Fe3+ [extracellular] => proton [cytosol] + hydrogenphosphate [cytosol] + ADP [cytosol] + Fe3+ [cytosol]. iron (III) transport via ABC system (EC 3.6.3.30), no gene assigned.
- Formate [extracellular] <=> Formate [cytosol]. formate transport via diffusion, no gene assigned.
- proton [extracellular] + Fumarate [extracellular] <=> proton [cytosol] + Fumarate [cytosol]. fumarate reversible transport via symport, encoded by 0000000.0.peg.3741.
- 2 proton [extracellular] + D-Galactose [extracellular] <=> 2 proton [cytosol] + D-Galactose [cytosol]. D-galactose transport  via proton symport (EC 2.4.1.92), encoded by 0000000.0.peg.4832.
- Water [cytosol] + ATP [cytosol] + gamma-butyrobetaine [extracellular] => proton [cytosol] + hydrogenphosphate [cytosol] + ADP [cytosol] + gamma-butyrobetaine [cytosol]. gbbtn[c] ABC transport, encoded by 0000000.0.peg.1463 and 0000000.0.peg.1464 and 0000000.0.peg.1465.
- glycolaldehyde [extracellular] <=> glycolaldehyde [cytosol]. Glycoaldehydye reversible transport, no gene assigned.
- proton [extracellular] + D-gluconate [extracellular] <=> proton [cytosol] + D-gluconate [cytosol]. D-gluconate transport via proton symport, reversible, encoded by 0000000.0.peg.2380.
- Water [cytosol] + ATP [cytosol] + glycine betaine [extracellular] => proton [cytosol] + hydrogenphosphate [cytosol] + ADP [cytosol] + glycine betaine [cytosol]. Glycine betaine transport via ABC system, encoded by 0000000.0.peg.1463 and 0000000.0.peg.1464 and 0000000.0.peg.1465.
- Glycerol [cytosol] <=> Glycerol [extracellular]. glycerol transport via channel (EC 1.1.3.15), encoded by 0000000.0.peg.1751 or 0000000.0.peg.3347.
- Water [cytosol] + ATP [cytosol] + Glycyl-L-methionine [extracellular] => proton [cytosol] + hydrogenphosphate [cytosol] + ADP [cytosol] + Glycyl-L-methionine [cytosol]. Glycyl-L-methionine transport via ABC system, no gene assigned.
- proton [extracellular] + Glycine [extracellular] <=> proton [cytosol] + Glycine [cytosol]. glycine reversible transport via proton symport, no gene assigned.
- Water [extracellular] <=> Water [cytosol]. H2O transport via diffusion, no gene assigned.
- Hydrogen [cytosol] <=> Hydrogen [extracellular]. hydrogen transport, no gene assigned.
- Hexadecanoate (n-C16:0) [extracellular] <=> Hexadecanoate (n-C16:0) [cytosol]. fatty acid transport via diffusion, no gene assigned.
- Water [cytosol] + ATP [cytosol] + Protoheme [extracellular] => proton [cytosol] + hydrogenphosphate [cytosol] + ADP [cytosol] + Protoheme [cytosol]. Heme transport via ABC system (EC 3.6.3.41), no gene assigned.
- Water [cytosol] + ATP [cytosol] + Hg2+ [cytosol] => proton [cytosol] + hydrogenphosphate [cytosol] + ADP [cytosol] + Hg2+ [extracellular]. Mercury (Hg+2) ABC transporter, encoded by 0000000.0.peg.1135 or 0000000.0.peg.2919.
- proton [extracellular] + Inosine [extracellular] <=> proton [cytosol] + Inosine [cytosol]. inosine transport in via proton symport, reversible, encoded by 0000000.0.peg.1761.
- proton [extracellular] + Isobutyrate, 2-Methylpropanoate [extracellular] <=> proton [cytosol] + Isobutyrate, 2-Methylpropanoate [cytosol]. Isobutyrate transport via proton symport, no gene assigned.
- proton [extracellular] + Isocaproate [extracellular] <=> proton [cytosol] + Isocaproate [cytosol]. Isocaproate transport via proton symport, no gene assigned.
- proton [extracellular] + Isovalerate, 3-Methylbutanoate [extracellular] <=> proton [cytosol] + Isovalerate, 3-Methylbutanoate [cytosol]. Isovalerate transport via proton symport, no gene assigned.
- proton [extracellular] + L-leucine [extracellular] <=> proton [cytosol] + L-leucine [cytosol]. L-leucine reversible transport via proton symport, no gene assigned.
- proton [extracellular] + L-lysinium(1+) [cytosol] <=> proton [cytosol] + L-lysinium(1+) [extracellular]. L-lysine transport out via proton antiport reversible, encoded by 0000000.0.peg.3432.
- Water [cytosol] + ATP [cytosol] + mannotriose (beta-1,4) [extracellular] => proton [cytosol] + hydrogenphosphate [cytosol] + ADP [cytosol] + mannotriose (beta-1,4) [cytosol]. mannotriose transport via ABC transporter, no gene assigned.
- Reduced thioredoxin + L-Methionine Sulfoxide <=> Water + Oxidized thioredoxin + L-methionine in the cytosol. L-methionine-S-oxide reductase, reversible (EC 1.8.4.13, 1.8.4.14), encoded by 0000000.0.peg.3919.
- proton [extracellular] + L-methionine [extracellular] <=> proton [cytosol] + L-methionine [cytosol]. L-methionine reversible transport via proton symport, no gene assigned.
- proton [extracellular] + Mn2+ [extracellular] => proton [cytosol] + Mn2+ [cytosol]. manganese transport in via proton symport, encoded by 0000000.0.peg.2326.
- proton [cytosol] + Nicotinate [cytosol] <=> proton [extracellular] + Nicotinate [extracellular]. Nicotinic acid transport by proton symport reversible, no gene assigned.
- proton [extracellular] + Sodium [cytosol] <=> proton [cytosol] + Sodium [extracellular]. sodium proton antiporter (H:NA is 1:1), encoded by 0000000.0.peg.1591 or 0000000.0.peg.1591 or 0000000.0.peg.2902.
- Ammonium [extracellular] <=> Ammonium [cytosol]. NH4tb (EC 3.2.1.18), no gene assigned.
- Water [cytosol] + ATP [cytosol] + Nitrate [extracellular] => proton [cytosol] + hydrogenphosphate [cytosol] + ADP [cytosol] + Nitrate [cytosol]. nitrate transport via ABC system, encoded by 0000000.0.peg.2345.
- O2 [extracellular] <=> O2 [cytosol]. o2 transport (diffusion) (EC 3.1.3.5), no gene assigned.
- octadecanoate (n-C18:0) [extracellular] <=> octadecanoate (n-C18:0) [cytosol]. fatty acid transport via diffusion, no gene assigned.
- Water [cytosol] + ATP [cytosol] + Lead [cytosol] => proton [cytosol] + hydrogenphosphate [cytosol] + ADP [cytosol] + Lead [extracellular]. Lead (Pb+2) ABC transporter, encoded by 0000000.0.peg.1135 or 0000000.0.peg.2919.
- Water [cytosol] + ATP [cytosol] + hydrogenphosphate [extracellular] => proton [cytosol] + 2 hydrogenphosphate [cytosol] + ADP [cytosol]. phosphate transport via ABC system (EC 3.6.3.27), encoded by 0000000.0.peg.3411 and 0000000.0.peg.4537 and 0000000.0.peg.4538 and 0000000.0.peg.4539.
- proton [extracellular] + hydrogenphosphate [extracellular] <=> proton [cytosol] + hydrogenphosphate [cytosol]. PIt6b (EC 3.2.1.18), encoded by 0000000.0.peg.1052 or 0000000.0.peg.866.
- 3 Sodium [extracellular] + hydrogenphosphate [extracellular] => hydrogenphosphate [cytosol] + 3 Sodium [cytosol]. PIt7ir, encoded by 0000000.0.peg.142.
- proton [cytosol] + propionate [cytosol] <=> proton [extracellular] + propionate [extracellular]. Propionate transport via proton symport reversible, no gene assigned.
- proton [cytosol] + Diphosphate [cytosol] => proton [extracellular] + Diphosphate [extracellular]. Diphosphate export via proton symport, encoded by 0000000.0.peg.1052 or 0000000.0.peg.866.
- Sodium [extracellular] + L-proline [extracellular] <=> L-proline [cytosol] + Sodium [cytosol]. proline transporter, encoded by 0000000.0.peg.2346.
- Water [cytosol] + ATP [cytosol] + Putrescine [extracellular] => proton [cytosol] + hydrogenphosphate [cytosol] + ADP [cytosol] + Putrescine [cytosol]. Putrescine-ABC transport (EC 3.6.3.31), encoded by 0000000.0.peg.1649 and 0000000.0.peg.1650 and 0000000.0.peg.1651 and 0000000.0.peg.1652.
- Water [cytosol] + ATP [cytosol] + Pyridoxal [extracellular] => proton [cytosol] + hydrogenphosphate [cytosol] + ADP [cytosol] + Pyridoxal [cytosol]. Pyridoxal transport via ECF transporter, no gene assigned.
- proton [extracellular] + L-Rhamnose [extracellular] <=> proton [cytosol] + L-Rhamnose [cytosol]. L-rhamnose transport via proton symport, encoded by 0000000.0.peg.1643 or 0000000.0.peg.2435.
- proton [extracellular] + L-serine [extracellular] <=> proton [cytosol] + L-serine [cytosol]. L-serine reversible transport via proton symport, no gene assigned.
- proton [extracellular] + sulfate [extracellular] <=> proton [cytosol] + sulfate [cytosol]. sulfate transport in via proton symport, encoded by 0000000.0.peg.8.
- Water [cytosol] + ATP [cytosol] + Spermidine [extracellular] => proton [cytosol] + hydrogenphosphate [cytosol] + ADP [cytosol] + Spermidine [cytosol]. spermidine transport via ABC system (EC 3.6.3.31), encoded by 0000000.0.peg.1649 and 0000000.0.peg.1650 and 0000000.0.peg.1651 and 0000000.0.peg.1652.
- Water [cytosol] + ATP [cytosol] + Stachyose [extracellular] => proton [cytosol] + hydrogenphosphate [cytosol] + ADP [cytosol] + Stachyose [cytosol]. stachyose transport via ABC system (import), no gene assigned.
- proton [extracellular] + Succinate [extracellular] <=> proton [cytosol] + Succinate [cytosol]. succinate transport via proton symport, encoded by 0000000.0.peg.3741.
- Water [cytosol] + ATP [cytosol] + Taurine [extracellular] => proton [cytosol] + hydrogenphosphate [cytosol] + ADP [cytosol] + Taurine [cytosol]. taurine transport via ABC system (EC 3.6.3.36), encoded by 0000000.0.peg.2345.
- proton [extracellular] + Thymidine [extracellular] <=> proton [cytosol] + Thymidine [cytosol]. thymidine transport in via proton symport reversible, encoded by 0000000.0.peg.1761.
- proton [extracellular] + L-threonine [extracellular] <=> proton [cytosol] + L-threonine [cytosol]. L-threonine reversible transport via proton symport, no gene assigned.
- tetradecanoate (n-C14:0) [extracellular] <=> tetradecanoate (n-C14:0) [cytosol]. tetradecanoate (transport), no gene assigned.
- Urea [extracellular] <=> Urea [cytosol]. Urea transport via facilitate diffusion (EC 2.7.4.14), no gene assigned.
- proton [extracellular] + Uridine [extracellular] <=> proton [cytosol] + Uridine [cytosol]. uridine transport in via proton symport reversible, encoded by 0000000.0.peg.1761.
- proton [extracellular] + L-valine [extracellular] <=> proton [cytosol] + L-valine [cytosol]. L-valine reversible transport via proton symport, no gene assigned.
- proton [extracellular] + Xanthine [extracellular] => proton [cytosol] + Xanthine [cytosol]. xanthine transport in via proton symport, encoded by 0000000.0.peg.2187.
- aldehydo-D-xylose [extracellular] <=> aldehydo-D-xylose [cytosol]. D-xylose reversible transport (EC 1.1.1.204), encoded by 0000000.0.peg.3012 or 0000000.0.peg.4832.
- Water [cytosol] + ATP [cytosol] + Zinc [extracellular] => proton [cytosol] + hydrogenphosphate [cytosol] + ADP [cytosol] + Zinc [cytosol]. zinc transport via ABC system (EC 3.6.3.5), encoded by 0000000.0.peg.137 and 0000000.0.peg.68 and 0000000.0.peg.69.
- Ornithine [cytosol] + L-argininium(1+) [extracellular] <=> L-argininium(1+) [cytosol] + Ornithine [extracellular]. Y+LAT2 Utilized transport, encoded by 0000000.0.peg.3662.
- Chloride [extracellular] <=> Chloride [cytosol]. Major Facilitator(MFS) TCDB:2.A.1.14.6, encoded by 0000000.0.peg.1541.
- Water [cytosol] + ATP [cytosol] + Cu2+ [extracellular] => proton [cytosol] + hydrogenphosphate [cytosol] + ADP [cytosol] + Cu2+ [cytosol]. Copper transport via ABC system (EC 3.6.3.4), encoded by 0000000.0.peg.1135 or 0000000.0.peg.2919.
- Water [cytosol] + ATP [cytosol] + Cu2+ [cytosol] => proton [cytosol] + hydrogenphosphate [cytosol] + ADP [cytosol] + Cu2+ [extracellular]. Copper export via ATPase (EC 3.6.3, 3.6.3.4), encoded by 0000000.0.peg.1135 or 0000000.0.peg.2919.
- Water [cytosol] + ATP [cytosol] + potassium [extracellular] => proton [extracellular] + hydrogenphosphate [cytosol] + ADP [cytosol] + potassium [cytosol]. H+/K+ gastric/non-gastric P-ATPase and ABC ATPase (EC 3.6.3.10), encoded by 0000000.0.peg.4052 and 0000000.0.peg.4053 and 0000000.0.peg.4054.
- proton [extracellular] + potassium [cytosol] <=> proton [cytosol] + potassium [extracellular]. potassium proton antiporter, encoded by (0000000.0.peg.3016 and 0000000.0.peg.3017) or (0000000.0.peg.3481 and 0000000.0.peg.3482).
- Water [cytosol] + ATP [cytosol] + magnesium [extracellular] => proton [cytosol] + hydrogenphosphate [cytosol] + ADP [cytosol] + magnesium [cytosol]. magnesium transport via ABC system (EC 3.6.3.2), no gene assigned.
- magnesium [cytosol] <=> magnesium [extracellular]. magnesium transport in/out via permease (no H+), encoded by 0000000.0.peg.2526.